1650663.0 (lanl/friendlyNets): Reactions with no subsystem (part 1 of 2)
Organism: Allofournierella massiliensis
220 reactions and 176 genes.

reaction | equation | compartment | EC | gene rule | PMID
FACOAL160(ISO) | fa6 + ATP + CoA → AMP + fa6coa + PPi | cytosol | 6.2.1.3 | WP_058965389.1 or WP_058963796.1 | -
DNA replication | → DNA replication | cytosol | - | (WP_058963216.1 and dnaA [WP_058963433.1] and ACESYO_RS11510 [WP_058966578.1] and WP_058963001.1 and (WP_058966392.1 or WP_058966488.1 or WP_058966942.1) and WP_058965149.1 and gyrB [WP_058963428.1] and ACESYO_RS00835 [WP_058966716.1] and WP_058965141.1 and WP_058963025.1 and WP_058963427.1 and ACESYO_RS06695 [WP_058965150.1] and WP_058965177.1 and WP_058963432.1 and WP_058963220.1 and WP_058963415.1 and WP_058965834.1) or WP_058965793.1 or WP_082669482.1 | -
biomass | 0.00719528 Siroheme + 0.00719528 Mn2+ + 0.0544956 L-Tryptophan + 0.0251172 Phosphatidylglycerol dioctadecanoyl + 0.00309563 Stearoyllipoteichoic acid (n=24), linked, unsubstituted + 0.00309563 Stearoyllipoteichoic acid (n=24), linked, glucose substituted + 0.0251172 phosphatidylethanolamine dioctadecanoyl + 0.00719528 Heme + 0.0251172 Stearoylcardiolipin (B. subtilis) + 0.00309563 Stearoyllipoteichoic acid (n=24), linked, N-acetyl-D-glucosamine + 0.00309563 tcam + 0.00309563 Stearoyllipoteichoic acid (n=24), linked, D-alanine substituted + 0.00719528 Cl- + 0.00719528 2-Demethylmenaquinone 8 + 0.0116907 dGTP + 0.00719528 S-Adenosyl-L-methionine + 0.409331 Glycine + 0.176189 L-Phenylalanine + RNA transcription + Protein biosynthesis + 0.161028 L-Proline + 0.00719528 Calomide + 0.00719528 Tetrahydrofolate + 0.00719528 FAD + 0.0151845 TTP + 0.0424026 GTP + 0.00309563 glycerol teichoic acid (n=45), linked, unsubstituted + 0.11104 L-Tyrosine + 0.186842 L-Threonine + 0.267561 L-Alanine + 0.00719528 Sulfate + 0.0261242 CTP + 0.261005 L-Glutamine + 41.2914 ATP + 0.00719528 NADP + 0.056954 L-Cysteine + 0.00719528 Fe2+ + 0.00719528 BIOT + 0.193398 L-Arginine + 0.00719528 Putrescine + 0.34746 L-Leucine + 0.00719528 UDP-N-acetylglucosamine + 0.00719528 CoA + 0.00719528 ACP + 0.00719528 Spermidine + 0.148326 L-Aspartate + 0.00719528 TPP + 0.00309563 glycerol teichoic acid (n=45), linked, D-ala substituted + 0.00719528 Mg + 0.00309563 Bactoprenyl diphosphate + 0.00719528 NAD + DNA replication + 0.261005 L-Glutamate + 0.00309563 Peptidoglycan polymer (n subunits) + 0.0151845 dATP + 0.00719528 FMN + 0.00719528 Ca2+ + 0.00719528 K+ + 0.216753 L-Serine + 0.00719528 GSH + 0.00719528 Zn2+ + 0.00719528 Menaquinone 8 + 0.307716 L-Valine + 0.148326 L-Asparagine + 41.257 H+ + 0.0819482 L-Histidine + 0.113498 L-Methionine + 0.0116907 dCTP + 0.00719528 Riboflavin + 0.270429 L-Isoleucine + 0.0282247 UTP + 0.00719528 5-Methyltetrahydrofolate + 0.00719528 fe3 + 0.323695 L-Lysine + 0.00719528 10-Formyltetrahydrofolate + 0.00309563 glycerol teichoic acid (n=45), linked, glucose substituted + 0.00719528 Ubiquinone-8 + 0.00719528 Co2+ + 0.00719528 Cu2+ + 0.00719528 Pyridoxal phosphate → Biomass + 0.00719528 Cobinamide + 41.2498 Phosphate + 0.00719528 apo-ACP + 0.00719528 Dimethylbenzimidazole + 41.257 ADP + 0.0123825 Peptidoglycan polymer (n-1 subunits) + 45.354 H2O + 0.184897 PPi | cytosol | - | - | -
Teichoic acid (glucose substituted) export | Prenol-45n teichoic acid-glucose substituted + Peptidoglycan polymer (n-1 subunits) ⇌ glycerol teichoic acid (n=45), linked, glucose substituted + H+ + Undecaprenylphosphate | cytosol | 3.6.3.40 | ACESYO_RS05655 [WP_058965949.1] or WP_058966697.1 | -
Teichoic acid (unsubstituted) export | Prenol-45n teichoic acid + Peptidoglycan polymer (n-1 subunits) ⇌ glycerol teichoic acid (n=45), linked, unsubstituted + H+ + Undecaprenylphosphate | cytosol | 3.6.3.40 | ACESYO_RS05655 [WP_058965949.1] or WP_058966697.1 | -
Teichoic acid (D-alanine substituted) export | Prenol-45n teichoic acid-alanine substituted + Peptidoglycan polymer (n-1 subunits) ⇌ glycerol teichoic acid (n=45), linked, D-ala substituted + H+ + Undecaprenylphosphate | cytosol | 3.6.3.40 | ACESYO_RS05655 [WP_058965949.1] or WP_058966697.1 | -
Peptidoglycan subunit synthesis | Undecaprenyl-diphospho-N-acetylmuramoyl--N-acetylglucosamine-L-ala-D-glu-meso-2-6-diaminopimeloyl-D-ala-D-ala + Peptidoglycan polymer (n-1 subunits) ⇌ Bactoprenyl diphosphate + Peptidoglycan polymer (n subunits) | cytosol | - | WP_058966609.1 | -
aminopeptidase | gly-asp-L + H2O ⇌ Glycine + L-Aspartate | cytosol | 3.4.13.18 | map [WP_058965331.1] or WP_058964181.1 or ACESYO_RS15835 [WP_058964232.1] | -
Gly-Phe aminopeptidase | Gly-Phe + H2O ⇌ L-Phenylalanine + Glycine | cytosol | 3.4.11.2 | map [WP_058965331.1] or WP_058964181.1 or ACESYO_RS15835 [WP_058964232.1] | -
aminopeptidase | H2O + L-alanylglycine ⇌ L-Alanine + Glycine | cytosol | 3.4.13.18 | map [WP_058965331.1] or WP_058964181.1 or ACESYO_RS15835 [WP_058964232.1] | -
Gly-Try aminopeptidase | Gly-Tyr + H2O ⇌ L-Tyrosine + Glycine | cytosol | 3.4.11.2 | map [WP_058965331.1] or WP_058964181.1 or ACESYO_RS15835 [WP_058964232.1] | -
aminopeptidase | Gly-Gln + H2O ⇌ Glycine + L-Glutamine | cytosol | 3.4.13.18 | map [WP_058965331.1] or WP_058964181.1 or ACESYO_RS15835 [WP_058964232.1] | -
Gly-Cys aminopeptidase | Gly-Cys + H2O ⇌ Glycine + L-Cysteine | cytosol | 3.4.11.2 | map [WP_058965331.1] or WP_058964181.1 or ACESYO_RS15835 [WP_058964232.1] | -
methionyl aminopeptidase | gly-glu-L + H2O ⇌ L-Glutamate + Glycine | cytosol | - | map [WP_058965331.1] or WP_058964181.1 or ACESYO_RS15835 [WP_058964232.1] | -
10-Formyltetrahydrofolate:L-glutamate ligase (ADP-forming) | 10-Formyltetrahydrofolate + ATP + L-Glutamate → 10-Formyl-THF-L-glutamate + ADP + Phosphate + H+ | cytosol | 6.3.2.12, 6.3.2.17 | WP_058963559.1 and WP_058963559.1 | -
methionyl aminopeptidase | H2O + ala-L-glu-L ⇌ L-Glutamate + L-Alanine | cytosol | - | map [WP_058965331.1] or WP_058964181.1 or ACESYO_RS15835 [WP_058964232.1] | -
methionyl aminopeptidase | H2O + ala-L-Thr-L ⇌ L-Threonine + L-Alanine | cytosol | - | map [WP_058965331.1] or WP_058964181.1 or ACESYO_RS15835 [WP_058964232.1] | -
aminopeptidase | Ala-Gln + H2O ⇌ L-Alanine + L-Glutamine | cytosol | 3.4.13.18 | map [WP_058965331.1] or WP_058964181.1 or ACESYO_RS15835 [WP_058964232.1] | -
aminopeptidase | H2O + ala-L-asp-L ⇌ L-Alanine + L-Aspartate | cytosol | 3.4.13.18 | map [WP_058965331.1] or WP_058964181.1 or ACESYO_RS15835 [WP_058964232.1] | -
aminopeptidase | Ala-His + H2O ⇌ L-Alanine + L-Histidine | cytosol | 3.4.13.18 | map [WP_058965331.1] or WP_058964181.1 or ACESYO_RS15835 [WP_058964232.1] | -
methionyl aminopeptidase | met-L-ala-L + H2O + H+ ⇌ L-Alanine + L-Methionine | cytosol | - | map [WP_058965331.1] or WP_058964181.1 or ACESYO_RS15835 [WP_058964232.1] | -
aminopeptidase | H2O + Gly-Met ⇌ Glycine + L-Methionine | cytosol | 3.4.13.18 | map [WP_058965331.1] or WP_058964181.1 or ACESYO_RS15835 [WP_058964232.1] | -
Gly-Leu aminopeptidase | Gly-Leu + H2O ⇌ Glycine + L-Leucine | cytosol | 3.4.11.2 | map [WP_058965331.1] or WP_058964181.1 or ACESYO_RS15835 [WP_058964232.1] | -
methionyl aminopeptidase | H2O + gly-asn-L ⇌ Glycine + L-Asparagine | cytosol | - | map [WP_058965331.1] or WP_058964181.1 or ACESYO_RS15835 [WP_058964232.1] | -
Lysophospholipase L1 (2-acylglycerophosphoethanolamine, n-C16:1) (periplasm) | 1-Acyl-sn-glycero-3-phosphoethanolamine hexadec-9-enoyl + H2O ⇌ Glycerophosphoethanolamine + hexadecenoate + H+ | cytosol | 3.1.1.5 | WP_058963045.1 | -
Lysophospholipase L2 (2-acylglycerophosphoethanolamine, n-C12:0) | 2-Acyl-sn-glycero-3-phosphoethanolamine dodecanoyl + H2O ⇌ H+ + Glycerophosphoethanolamine + ddca | cytosol | 3.1.1.5 | WP_058963045.1 | -
Lysophospholipase L1 (2-acylglycerophosphoethanolamine, n-C18:1) (periplasm) | L-2-Lysophosphatidylethanolamine + H2O ⇌ H+ + Glycerophosphoethanolamine + octadecenoate | cytosol | 3.1.1.5 | WP_058963045.1 | -
Lysophospholipase L2 (2-acylglycerophosphoethanolamine, n-C16:0) | 2-Acyl-sn-glycero-3-phosphoethanolamine (n-C16:0) + H2O ⇌ Palmitate + H+ + Glycerophosphoethanolamine | cytosol | 3.1.1.5 | WP_058963045.1 | -
Lysophospholipase L1 (2-acylglycerophosphotidate, n-C16:0) (periplasm) | 1-hexadecanoyl-sn-glycerol 3-phosphate + H2O ⇌ 2 H+ + Glycerol-3-phosphate + Palmitate | cytosol | 3.1.1.5 | WP_058963045.1 | -
isopentadecanoyl-CDPdiacylglycerol:sn-glycerol-3-phosphate 3-phosphatidyltransferase | Glycerol-3-phosphate + CDP-1,2-diisopentadecanoylglycerol ⇌ Diisopentadecanoylphosphatidylglycerophosphate + CMP | cytosol | 2.7.8.5 | pgsA [WP_058963585.1] | -
Lysophospholipase L2 (2-acylglycerophosphotidate, n-C12:0) | 2-dodecanoyl-sn-glycerol 3-phosphate + H2O ⇌ ddca + 2 H+ + Glycerol-3-phosphate | cytosol | 3.1.1.5 | WP_058963045.1 | -
Lysophospholipase L1 (2-acylglycerophosphotidate, n-C12:0) (periplasm) | 1-dodecanoyl-sn-glycerol 3-phosphate + H2O ⇌ H+ + Glycerol-3-phosphate + ddca | cytosol | 3.1.1.5 | WP_058963045.1 | -
Lysophospholipase L2 (2-acylglycerophosphotidate, n-C18:1) | 2-octadec-11-enoyl-sn-glycerol 3-phosphate + H2O ⇌ octadecenoate + 2 H+ + Glycerol-3-phosphate | cytosol | 3.1.1.5 | WP_058963045.1 | -
Lysophospholipase L1 (2-acylglycerophosphotidate, n-C18:1) (periplasm) | 1-octadec-11-enoyl-sn-glycerol 3-phosphate + H2O ⇌ 2 H+ + Glycerol-3-phosphate + octadecenoate | cytosol | 3.1.1.5 | WP_058963045.1 | -
anteisopentadecanoyl-CDPdiacylglycerol:sn-glycerol-3-phosphate 3-phosphatidyltransferase | CDP-1,2-dianteisopentadecanoylglycerol + Glycerol-3-phosphate ⇌ Dianteisopentadecanoylphosphatidylglycerophosphate + CMP | cytosol | 2.7.8.5 | pgsA [WP_058963585.1] | -
Phosphatidylglycerol synthase (n-C16:0) | CDP-1,2-dihexadecanoylglycerol + Glycerol-3-phosphate ⇌ Phosphatidylglycerophosphate dihexadecanoyl + CMP | cytosol | 2.7.8.5 | pgsA [WP_058963585.1] | -
Phosphatidylglycerol synthase (n-C18:1) | CDP-1,2-dioctadec-11-enoylglycerol + Glycerol-3-phosphate ⇌ Phosphatidylglycerophosphate dioctadec-11-enoyl + CMP | cytosol | 2.7.8.5 | pgsA [WP_058963585.1] | -
Lysophospholipase L2 (2-acylglycerophosphotidate, n-C18:0) | 2-octadecanoyl-sn-glycerol 3-phosphate + H2O ⇌ ocdca + 2 H+ + Glycerol-3-phosphate | cytosol | 3.1.1.5 | WP_058963045.1 | -
Lysophospholipase L1 (2-acylglycerophosphotidate, n-C18:0) (periplasm) | 1-octadecanoyl-sn-glycerol 3-phosphate + H2O ⇌ H+ + Glycerol-3-phosphate + ocdca | cytosol | 3.1.1.5 | WP_058963045.1 | -
isohexadecanoyl-CDPdiacylglycerol:sn-glycerol-3-phosphate 3-phosphatidyltransferase | Glycerol-3-phosphate + CDP-1,2-diisohexadecanoylglycerol ⇌ Diisohexadecanoylphosphatidylglycerophosphate + CMP | cytosol | 2.7.8.5 | pgsA [WP_058963585.1] | -
Lysophospholipase L2 (2-acylglycerophosphotidate, n-C16:1) | 2-hexadec-9-enoyl-sn-glycerol 3-phosphate + H2O ⇌ 2 H+ + Glycerol-3-phosphate + hexadecenoate | cytosol | 3.1.1.5 | WP_058963045.1 | -
glycerol-3-phosphate acyltransferase (C12:0) | Glycerol-3-phosphate + Dodecanoyl-ACP → ACP + 1-dodecanoyl-sn-glycerol 3-phosphate | cytosol | 2.3.1.15 | WP_058966075.1 or ACESYO_RS01155 [WP_058966615.1] or acpP [WP_058964107.1] | -
acyl-[acyl-carrier-protein] synthetase  (n-C16:1) | ATP + ACP + hexadecenoate → Hexadecenoyl-ACP + PPi + AMP + 2 H+ | cytosol | 6.2.1.20 | WP_058966075.1 or ACESYO_RS01155 [WP_058966615.1] or acpP [WP_058964107.1] | -
laurate-[acyl-carrier-protein] ligase | ATP + ddca + ACP → PPi + AMP + H+ + Dodecanoyl-ACP | cytosol | 6.2.1.20 | WP_058966075.1 or ACESYO_RS01155 [WP_058966615.1] or acpP [WP_058964107.1] | -
acyl-[acyl-carrier-protein] synthetase  (n-C14:1) | ATP + ACP + tetradecenoate → PPi + AMP + 2 H+ + Tetradecenoyl-ACP | cytosol | 6.2.1.20 | WP_058966075.1 or ACESYO_RS01155 [WP_058966615.1] or acpP [WP_058964107.1] | -
glycerol-3-phosphate acyltransferase (C14:1) | Tetradecenoyl-ACP + 2 H+ + Glycerol-3-phosphate → ACP + 1-tetradec-7-enoyl-sn-glycerol 3-phosphate | cytosol | 2.3.1.15 | WP_058966075.1 or ACESYO_RS01155 [WP_058966615.1] or acpP [WP_058964107.1] | -
Lysophospholipase L1 (2-acylglycerophosphotidate, n-C14:1) (periplasm) | 1-tetradec-7-enoyl-sn-glycerol 3-phosphate + H2O → tetradecenoate + 2 H+ + Glycerol-3-phosphate | cytosol | 3.1.1.5 | WP_058963045.1 | -
Phosphatidylglycerol synthase (n-C18:0) | Glycerol-3-phosphate + CDP-1,2-dioctadecanoylglycerol ⇌ Phosphatidylglycerophosphate dioctadecanoyl + CMP | cytosol | 2.7.8.5 | pgsA [WP_058963585.1] | -
phosphatidylglycerol phosphate phosphatase (n-C18:0) | H2O + Phosphatidylglycerophosphate dioctadecanoyl → Phosphate + H+ + Phosphatidylglycerol dioctadecanoyl | cytosol | 3.1.3.27 | - | -
stearoyl-cardiolipin synthase | 2 Phosphatidylglycerol dioctadecanoyl → Glycerol + Stearoylcardiolipin (B. subtilis) | cytosol | - | - | -
Lysophospholipase L2 (2-acylglycerophosphotidate, n-C16:0) | 2-hexadecanoyl-sn-glycerol 3-phosphate + H2O ⇌ 2 H+ + Glycerol-3-phosphate + Palmitate | cytosol | 3.1.1.5 | WP_058963045.1 | -
Phosphatidylglycerol synthase (n-C14:1) | Glycerol-3-phosphate + CDP-1,2-ditetradec-7-enoylglycerol ⇌ Phosphatidylglycerophosphate ditetradec-7-enoyl + CMP | cytosol | 2.7.8.5 | pgsA [WP_058963585.1] | -
Lysophospholipase L2 (2-acylglycerophosphotidate, n-C14:0) | 2-tetradecanoyl-sn-glycerol 3-phosphate + H2O ⇌ 2 H+ + Glycerol-3-phosphate + Myristic acid | cytosol | 3.1.1.5 | WP_058963045.1 | -
Glycerophosphodiester phosphodiesterase (Glycerophosphoserine) | Glycerophosphoserine + H2O ⇌ L-Serine + H+ + Glycerol-3-phosphate | cytosol | 3.1.4.46 | ACESYO_RS00705 [WP_058966758.1] | -
Phosphatidylserine syntase (n-C18:0) | L-Serine + CDP-1,2-dioctadecanoylglycerol → CMP + 2 H+ + phosphatidylserine dioctadecanoyl | cytosol | 2.7.8.8 | - | -
Phosphatidylserine decarboxylase (n-C18:0) | phosphatidylserine dioctadecanoyl + 2 H+ → CO2 + phosphatidylethanolamine dioctadecanoyl | cytosol | 4.1.1.65 | - | -
anteisoheptadecanoyl-CDPdiacylglycerol:sn-glycerol-3-phosphate 3-phosphatidyltransferase | Glycerol-3-phosphate + CDP-1,2-dianteisoheptadecanoylglycerol ⇌ Dianteisoheptadecanoylphosphatidylglycerophosphate + CMP | cytosol | 2.7.8.5 | pgsA [WP_058963585.1] | -
Phosphatidylglycerol synthase (n-C14:0) | CDP-1,2-ditetradecanoylglycerol + Glycerol-3-phosphate ⇌ Phosphatidylglycerophosphate ditetradecanoyl + CMP | cytosol | 2.7.8.5 | pgsA [WP_058963585.1] | -
isoheptadecanoyl-CDPdiacylglycerol:sn-glycerol-3-phosphate 3-phosphatidyltransferase | CDP-1,2-diisoheptadecanoylglycerol + Glycerol-3-phosphate ⇌ Diisoheptadecanoylphosphatidylglycerophosphate + CMP | cytosol | 2.7.8.5 | pgsA [WP_058963585.1] | -
glycerol-3-phosphate acyltransferase (C16:0) | Palmitoyl-ACP + 2 H+ + Glycerol-3-phosphate → ACP + 1-hexadecanoyl-sn-glycerol 3-phosphate | cytosol | 2.3.1.15 | WP_058966075.1 or ACESYO_RS01155 [WP_058966615.1] or acpP [WP_058964107.1] | -
Lysophospholipase L1 (2-acylglycerophosphotidate, n-C16:1) (periplasm) | 1-hexadec-9-enoyl-sn-glycerol 3-phosphate + H2O ⇌ 2 H+ + Glycerol-3-phosphate + hexadecenoate | cytosol | 3.1.1.5 | WP_058963045.1 | -
isotetradecanoyl-CDPdiacylglycerol:sn-glycerol-3-phosphate 3-phosphatidyltransferase | Glycerol-3-phosphate + CDP-1,2-diisotetradecanoylglycerol ⇌ Diisotetradecanoylphosphatidylglycerophosphate + CMP | cytosol | 2.7.8.5 | pgsA [WP_058963585.1] | -
Lysophospholipase L1 (2-acylglycerophosphotidate, n-C14:0) (periplasm) | H2O + 1-tetradecanoyl-sn-glycerol 3-phosphate ⇌ H+ + Glycerol-3-phosphate + Myristic acid | cytosol | 3.1.1.5 | WP_058963045.1 | -
Phosphatidylglycerol synthase (n-C12:0) | Glycerol-3-phosphate + CDP-1,2-didodecanoylglycerol ⇌ Phosphatidylglycerophosphate didodecanoyl + CMP | cytosol | 2.7.8.5 | pgsA [WP_058963585.1] | -
Phosphatidylglycerol synthase (n-C16:1) | Glycerol-3-phosphate + CDP-1,2-dihexadec-9-enoylglycerol ⇌ Phosphatidylglycerophosphate dihexadec-9-enoyl + CMP | cytosol | 2.7.8.5 | pgsA [WP_058963585.1] | -
Lysophospholipase L2 (2-acylglycerophosphoethanolamine, n-C14:0) | 2-Acyl-sn-glycero-3-phosphoethanolamine tetradecanoyl + H2O ⇌ Myristic acid + H+ + Glycerophosphoethanolamine | cytosol | 3.1.1.5 | WP_058963045.1 | -
Lysophospholipase L2 (2-acylglycerophosphoethanolamine, n-C18:1) | 2-Acyl-sn-glycero-3-phosphoethanolamine octadec-11-enoyl + H2O ⇌ H+ + Glycerophosphoethanolamine + octadecenoate | cytosol | 3.1.1.5 | WP_058963045.1 | -
Lysophospholipase L2 (2-acylglycerophosphoethanolamine, n-C18:0) | 2-Acyl-sn-glycero-3-phosphoethanolamine (n-C18:0) + H2O ⇌ H+ + Glycerophosphoethanolamine + ocdca | cytosol | 3.1.1.5 | WP_058963045.1 | -
Lysophospholipase L1 (2-acylglycerophosphoethanolamine, n-C14:0) (periplasm) | 1-Acyl-sn-glycero-3-phosphoethanolamine tetradecanoyl + H2O ⇌ H+ + Glycerophosphoethanolamine + Myristic acid | cytosol | 3.1.1.5 | WP_058963045.1 | -
Lysophospholipase L1 (2-acylglycerophosphoethanolamine, n-C12:0) (periplasm) | 1-Acyl-sn-glycero-3-phosphoethanolamine dodecanoyl + H2O ⇌ H+ + Glycerophosphoethanolamine + ddca | cytosol | 3.1.1.5 | WP_058963045.1 | -
Lysophospholipase L1 (2-acylglycerophosphoethanolamine, n-C16:0) (periplasm) | 1-Acyl-sn-glycero-3-phosphoethanolamine hexadecanoyl + H2O ⇌ H+ + Palmitate + Glycerophosphoethanolamine | cytosol | 3.1.1.5 | WP_058963045.1 | -
Lysophospholipase L1 (2-acylglycerophosphoglycerol, n-C16:0) (periplasm) | 1-Acyl-sn-glycero-3-phosphoglycerol hexadecanoyl + H2O ⇌ H+ + Palmitate + Glycerophosphoglycerol | cytosol | 3.1.1.5 | WP_058963045.1 | -
Lysophospholipase L2 (2-acylglycerophosphoglycerol, n-C16:0) | 2-Acyl-sn-glycero-3-phosphoglycerol hexadecanoyl + H2O ⇌ H+ + Palmitate + Glycerophosphoglycerol | cytosol | 3.1.1.5 | WP_058963045.1 | -
Glycerophosphodiester phosphodiesterase (Glycerophosphoglycerol) | Glycerophosphoglycerol + H2O → Glycerol + H+ + Glycerol-3-phosphate | cytosol | 3.1.4.46 | ACESYO_RS00705 [WP_058966758.1] | -
Lysophospholipase L1 (2-acylglycerophosphoglycerol, n-C16:1) (periplasm) | 1-Acyl-sn-glycero-3-phosphoglycerol hexadec-9-enoyl + H2O ⇌ H+ + Glycerophosphoglycerol + hexadecenoate | cytosol | 3.1.1.5 | WP_058963045.1 | -
Lysophospholipase L2 (2-acylglycerophosphoglycerol, n-C12:0) | 2-Acyl-sn-glycero-3-phosphoglycerol dodecanoyl + H2O ⇌ H+ + ddca + Glycerophosphoglycerol | cytosol | 3.1.1.5 | WP_058963045.1 | -
Lysophospholipase L1 (2-acylglycerophosphoglycerol, n-C12:0) (periplasm) | 1-Acyl-sn-glycero-3-phosphoglycerol dodecanoyl + H2O ⇌ H+ + ddca + Glycerophosphoglycerol | cytosol | 3.1.1.5 | WP_058963045.1 | -
Lysophospholipase L1 (2-acylglycerophosphoglycerol, n-C18:0) (periplasm) | 1-Acyl-sn-glycero-3-phosphoglycerol octadecanoyl + H2O ⇌ H+ + ocdca + Glycerophosphoglycerol | cytosol | 3.1.1.5 | WP_058963045.1 | -
Lysophospholipase L2 (2-acylglycerophosphoglycerol, n-C18:0) | 2-Acyl-sn-glycero-3-phosphoglycerol octadecanoyl + H2O ⇌ H+ + ocdca + Glycerophosphoglycerol | cytosol | 3.1.1.5 | WP_058963045.1 | -
Lysophospholipase L1 (2-acylglycerophosphoglycerol, n-C14:1) (periplasm) | 1-Acyl-sn-glycero-3-phosphoglycerol tetradec-7-enoyl + H2O ⇌ H+ + Glycerophosphoglycerol + tetradecenoate | cytosol | 3.1.1.5 | WP_058963045.1 | -
Lysophospholipase L2 (2-acylglycerophosphoglycerol, n-C14:0) | 2-Acyl-sn-glycero-3-phosphoglycerol tetradecanoyl + H2O ⇌ H+ + Glycerophosphoglycerol + Myristic acid | cytosol | 3.1.1.5 | WP_058963045.1 | -
Lysophospholipase L2 (2-acylglycerophosphoglycerol, n-C18:1) | 2-Acyl-sn-glycero-3-phosphoglycerol octadec-11-enoyl + H2O ⇌ H+ + Glycerophosphoglycerol + octadecenoate | cytosol | 3.1.1.5 | WP_058963045.1 | -
Lysophospholipase L1 (2-acylglycerophosphoglycerol, n-C14:0) (periplasm) | 1-Acyl-sn-glycero-3-phosphoglycerol tetradecanoyl + H2O ⇌ H+ + Glycerophosphoglycerol + Myristic acid | cytosol | 3.1.1.5 | WP_058963045.1 | -
Lysophospholipase L1 (2-acylglycerophosphoglycerol, n-C18:1) (periplasm) | 1-Acyl-sn-glycero-3-phosphoglycerol octadec-11-enoyl + H2O ⇌ H+ + Glycerophosphoglycerol + octadecenoate | cytosol | 3.1.1.5 | WP_058963045.1 | -
Lysophospholipase L2 (2-acylglycerophosphoglycerol, n-C16:1) | 2-Acyl-sn-glycero-3-phosphoglycerol hexadec-9-enoyl + H2O ⇌ H+ + Glycerophosphoglycerol + hexadecenoate | cytosol | 3.1.1.5 | WP_058963045.1 | -
fatty-acid--CoA ligase (hexadecenoate), peroxisomal | ATP + CoA + hexadecenoate → Hexadecenoyl-CoA + PPi + AMP | cytosol | - | WP_058965389.1 or WP_058963796.1 | -
Lysophospholipase L2 (2-acylglycerophosphoethanolamine, n-C16:1) | 2-Acyl-sn-glycero-3-phosphoethanolamine hexadec-9-enoyl + H2O ⇌ H+ + Glycerophosphoethanolamine + hexadecenoate | cytosol | 3.1.1.5 | WP_058963045.1 | -
Lysophospholipase L1 (2-acylglycerophosphoethanolamine, n-C14:1) (periplasm) | 1-Acyl-sn-glycero-3-phosphoethanolamine tetradec-7-enoyl + H2O ⇌ H+ + Glycerophosphoethanolamine + tetradecenoate | cytosol | 3.1.1.5 | WP_058963045.1 | -
fatty-acid--CoA ligase (octadecenoate) | ATP + CoA + octadecenoate → Octadecenoyl-CoA + PPi + AMP | cytosol | - | WP_058965389.1 or WP_058963796.1 | -
1-tetradecanoyl-sn-glycerol 3-phosphate O-acyltransferase (n-C14:0) | Myristoyl-ACP + 1-tetradecanoyl-sn-glycerol 3-phosphate + H+ → ACP + 1,2-ditetradecanoyl-sn-glycerol 3-phosphate | cytosol | 2.3.1.51 | ACESYO_RS06100 [WP_058963606.1] or ACESYO_RS02605 [WP_242868312.1] | -
CDP-diacylglycerol synthetase (n-C14:0) | CTP + 1,2-ditetradecanoyl-sn-glycerol 3-phosphate → PPi + H+ + CDP-1,2-ditetradecanoylglycerol | cytosol | 2.7.7.41 | WP_058963081.1 | -
isohexadecanoyl-phosphatidate cytidylyltransferase | 1,2-diisohexadecanoyl-sn-glycerol 3-phosphate + CTP → CDP-1,2-diisohexadecanoylglycerol + PPi + H+ | cytosol | 2.7.7.41 | WP_058963081.1 | -
Lactose galactohydrolase | LACT + H2O ⇌ D-Glucose + Galactose | cytosol | 3.2.1.108, 3.2.1.23 | WP_058966066.1 or WP_058962810.1 | -
Maltodextrin glucosidase (maltotetraose) | H2O + Maltotetraose ⇌ D-Glucose + Amylotriose | cytosol | - | WP_058964258.1 or WP_242868303.1 | -
Maltodextrin glucosidase (maltoheptaose) | Maltoheptaose + H2O ⇌ D-Glucose + Maltohexaose | cytosol | - | WP_058964258.1 or WP_242868303.1 | -
Amylomaltase (maltohexaose) | Maltose + Maltohexaose ⇌ D-Glucose + Maltoheptaose | cytosol | 2.4.1.25 | WP_242868313.1 or WP_077138446.1 or WP_058964262.1 | -
Maltodextrin phosphorylase (maltohexaose) | Phosphate + Maltohexaose ⇌ Glucose-1-phosphate + Maltopentaose | cytosol | - | WP_058964147.1 or WP_058964263.1 | -
Maltodextrin phosphorylase (maltopentaose) | Maltopentaose + Phosphate ⇌ Glucose-1-phosphate + Maltotetraose | cytosol | - | WP_058964147.1 or WP_058964263.1 | -
1,4-alpha-glucan-branching enzyme | Phosphate + Glycogen ⇌ Glucose-1-phosphate + glycogen(n-1) | cytosol | - | WP_058964147.1 or WP_058964263.1 | -
glycogen synthase (ADPGlc) | glycogen(n-1) + ADPglucose ⇌ Glycogen + ADP | cytosol | 2.4.1.21 | WP_242868291.1 or WP_058963568.1 | -
CDP-diacylglycerol synthetase (n-C14:1) | 1,2-ditetradec-7-enoyl-sn-glycerol 3-phosphate + CTP → CDP-1,2-ditetradec-7-enoylglycerol + PPi + H+ | cytosol | 2.7.7.41 | WP_058963081.1 | -
13-methyl-3-oxo-tetra-decanoyl-ACP:NADP+ oxidoreductase | 13-methyl-3-oxo-tetra-decanoyl-ACP + NADPH + H+ ⇌ 13-methyl-3-hydroxy-tetra-decanoyl-ACP + NADP | cytosol | 1.1.1.0 | WP_058966618.1 | -
13-methyl-3-hydroxy-tetra-decanoyl-ACP hydro-lyase | 13-methyl-3-hydroxy-tetra-decanoyl-ACP ⇌ 13-methyl-trans-tetra-dec-2-enoyl-ACP + H2O | cytosol | 4.2.1.0 | fabZ [WP_058966095.1] | -
8-methyl-3-oxo-nonanoyl-ACP:NADP+ oxidoreductase | 8-methyl-3-oxo-nonanoyl-ACP + NADPH + H+ ⇌ 8-methyl-3-hydroxy-nonanoyl-ACP + NADP | cytosol | 1.1.1.0 | WP_058966618.1 | -